A KEGG organism pathway
Organism: Acinetobacter baumannii ZW85-1 (Prokaryotes > Bacteria > other Gammaproteobacteria > Acinetobacter)
Genes are placed on KEGG's reference pathway by orthology. The organism may not use every step.

Reactions:
- L-Tyrosine => L-Tyrosyl-tRNA(Tyr). ATP + L-Tyrosine + tRNA(Tyr) <=> AMP + Diphosphate + L-Tyrosyl-tRNA(Tyr) (R02918, EC 6.1.1.1). Catalysed by tyrosyl-tRNA synthetase: P795_0070, P795_8000.
- L-Alanine => L-Alanyl-tRNA. ATP + L-Alanine + tRNA(Ala) <=> AMP + Diphosphate + L-Alanyl-tRNA (R03038, EC 6.1.1.7). Catalysed by alanyl-tRNA synthetase: P795_11605.
- L-Arginine => L-Arginyl-tRNA(Arg). ATP + L-Arginine + tRNA(Arg) <=> AMP + Diphosphate + L-Arginyl-tRNA(Arg) (R03646, EC 6.1.1.19). Catalysed by arginyl-tRNA synthetase: P795_16470.
- L-Asparaginyl-tRNA(Asn) => L-Aspartyl-tRNA(Asn). L-Asparaginyl-tRNA(Asn) + L-Glutamate + Orthophosphate + ADP <=> L-Aspartyl-tRNA(Asn) + L-Glutamine + ATP + H2O (R04212, EC 6.3.5.6). Catalysed by aspartyl-tRNA(Asn)/glutamyl-tRNA(Gln) amidotransferase subunit A: P795_3225; aspartyl-tRNA(Asn)/glutamyl-tRNA(Gln) amidotransferase subunit B: P795_3220; aspartyl-tRNA(Asn)/glutamyl-tRNA(Gln) amidotransferase subunit C: P795_3230.
- L-Cysteine => L-Cysteinyl-tRNA(Cys). ATP + L-Cysteine + tRNA(Cys) <=> AMP + Diphosphate + L-Cysteinyl-tRNA(Cys) (R03650, EC 6.1.1.16). Catalysed by cysteinyl-tRNA synthetase: P795_11265.
- L-Glutamine => Glutaminyl-tRNA. ATP + L-Glutamine + tRNA(Gln) <=> AMP + Diphosphate + Glutaminyl-tRNA (R03652, EC 6.1.1.18). Catalysed by glutaminyl-tRNA synthetase: P795_6420.
- Glutaminyl-tRNA => L-Glutamyl-tRNA(Gln). Glutaminyl-tRNA + L-Glutamate + Orthophosphate + ADP <=> L-Glutamyl-tRNA(Gln) + L-Glutamine + ATP + H2O (R03905, EC 6.3.5.7). Catalysed by aspartyl-tRNA(Asn)/glutamyl-tRNA(Gln) amidotransferase subunit A: P795_3225; aspartyl-tRNA(Asn)/glutamyl-tRNA(Gln) amidotransferase subunit B: P795_3220; aspartyl-tRNA(Asn)/glutamyl-tRNA(Gln) amidotransferase subunit C: P795_3230.
- Glycine => Glycyl-tRNA(Gly). ATP + Glycine + tRNA(Gly) <=> AMP + Diphosphate + Glycyl-tRNA(Gly) (R03654, EC 6.1.1.14). Catalysed by glycyl-tRNA synthetase alpha chain: P795_1815; glycyl-tRNA synthetase beta chain: P795_1810.
- L-Histidine => L-Histidyl-tRNA(His). ATP + L-Histidine + tRNA(His) <=> AMP + Diphosphate + L-Histidyl-tRNA(His) (R03655, EC 6.1.1.21). Catalysed by histidyl-tRNA synthetase: P795_14775.
- L-Isoleucine => L-Isoleucyl-tRNA(Ile). ATP + L-Isoleucine + tRNA(Ile) <=> AMP + Diphosphate + L-Isoleucyl-tRNA(Ile) (R03656, EC 6.1.1.5). Catalysed by isoleucyl-tRNA synthetase: P795_17130.
- L-Leucine => L-Leucyl-tRNA. ATP + L-Leucine + tRNA(Leu) <=> AMP + Diphosphate + L-Leucyl-tRNA (R03657, EC 6.1.1.4). Catalysed by leucyl-tRNA synthetase: P795_14690.
- L-Lysine => L-Lysyl-tRNA. ATP + L-Lysine + tRNA(Lys) <=> AMP + Diphosphate + L-Lysyl-tRNA (R03658, EC 6.1.1.6). Catalysed by lysyl-tRNA synthetase, class II: P795_12720.
- L-Methionine => L-Methionyl-tRNA. ATP + L-Methionine + tRNA(Met) <=> AMP + Diphosphate + L-Methionyl-tRNA (R03659, EC 6.1.1.10). Catalysed by methionyl-tRNA synthetase: P795_13800.
- L-Methionyl-tRNA + 10-Formyltetrahydrofolate <=> Tetrahydrofolate + N-Formylmethionyl-tRNA (R03940, EC 2.1.2.9). Catalysed by methionyl-tRNA formyltransferase: P795_0110.
- L-Phenylalanine => L-Phenylalanyl-tRNA(Phe). ATP + L-Phenylalanine + tRNA(Phe) <=> AMP + Diphosphate + L-Phenylalanyl-tRNA(Phe) (R03660, EC 6.1.1.20). Catalysed by phenylalanyl-tRNA synthetase alpha chain: P795_14415; phenylalanyl-tRNA synthetase beta chain: P795_14410.
- L-Proline => L-Prolyl-tRNA(Pro). ATP + L-Proline + tRNA(Pro) <=> AMP + Diphosphate + L-Prolyl-tRNA(Pro) (R03661, EC 6.1.1.15). Catalysed by prolyl-tRNA synthetase: P795_3060.
- L-Serine => L-Seryl-tRNA(Ser). ATP + L-Serine + tRNA(Ser) <=> AMP + Diphosphate + L-Seryl-tRNA(Ser) (R03662, EC 6.1.1.11). Catalysed by seryl-tRNA synthetase: P795_3510.
- L-Threonine => L-Threonyl-tRNA(Thr). ATP + L-Threonine + tRNA(Thr) <=> AMP + Diphosphate + L-Threonyl-tRNA(Thr) (R03663, EC 6.1.1.3). Catalysed by threonyl-tRNA synthetase: P795_14465.
- L-Tryptophan => L-Tryptophanyl-tRNA(Trp). ATP + L-Tryptophan + tRNA(Trp) <=> AMP + Diphosphate + L-Tryptophanyl-tRNA(Trp) (R03664, EC 6.1.1.2). Catalysed by tryptophanyl-tRNA synthetase: P795_3635.
- L-Valine => L-Valyl-tRNA(Val). ATP + L-Valine + tRNA(Val) <=> AMP + Diphosphate + L-Valyl-tRNA(Val) (R03665, EC 6.1.1.9). Catalysed by valyl-tRNA synthetase: P795_3425.
- L-Aspartate => L-Aspartyl-tRNA(Asp). tRNA(Asp) + L-Aspartate + ATP <=> L-Aspartyl-tRNA(Asp) + Diphosphate + AMP (R05577, EC 6.1.1.12). Catalysed by aspartyl-tRNA synthetase: P795_2690.
- L-Glutamate => L-Glutamyl-tRNA(Glu). tRNA(Glu) + L-Glutamate + ATP <=> L-Glutamyl-tRNA(Glu) + Diphosphate + AMP (R05578, EC 6.1.1.17). Catalysed by glutamyl-tRNA synthetase: P795_1370.
- L-Serine => L-Seryl-tRNA(Sec). ATP + L-Serine + tRNA(Sec) <=> AMP + Diphosphate + L-Seryl-tRNA(Sec) (R08218, EC 6.1.1.11). Catalysed by seryl-tRNA synthetase: P795_3510.

Other genes on the map:
- P795_17420: tRNA-Ala [K14218]
- P795_17460: tRNA-Ala [K14218]
- P795_17470: tRNA-Ala [K14218]
- P795_17585: tRNA-Ala [K14218]
- P795_17595: tRNA-Ala [K14218]
- P795_17645: tRNA-Ala [K14218]
- P795_17695: tRNA-Ala [K14218]
- P795_17440: tRNA-Arg [K14219]
- P795_17445: tRNA-Arg [K14219]
- P795_17450: tRNA-Arg [K14219]
- P795_17655: tRNA-Arg [K14219]
- P795_17700: tRNA-Arg [K14219]
- P795_17750: tRNA-Arg [K14219]
- P795_17710: tRNA-Asx [K14220]
- P795_17715: tRNA-Asx [K14220]
- P795_17720: tRNA-Asx [K14220]
- P795_17725: tRNA-Asx [K14220]
- P795_17485: tRNA-Asx [K14221]
- P795_17760: tRNA-Cys [K14222]
- P795_17540: tRNA-Glx [K14223]
- P795_17545: tRNA-Glx [K14223]
- P795_17550: tRNA-Glx [K14223]
- P795_17575: tRNA-Glx [K14223]
- P795_17535: tRNA-Glu [K14224]
- P795_17680: tRNA-Glx [K14224]
- P795_17685: tRNA-Gln [K14224]
- P795_17690: tRNA-Gln [K14224]
- P795_17530: tRNA-Gly [K14225]
- P795_17565: tRNA-Gly [K14225]
- P795_17570: tRNA-Gly [K14225]
- P795_17610: tRNA-Gly [K14225]
- P795_17660: tRNA-His [K14226]
- P795_17455: tRNA-Xle [K14227]
- P795_17465: tRNA-Xle [K14227]
- P795_17580: tRNA-Ile [K14227]
- P795_17590: tRNA-Ile [K14227]
- P795_17640: tRNA-Ile [K14227]
- P795_17475: tRNA-Xle [K14228]
- P795_17505: tRNA-Leu [K14228]
- P795_17515: tRNA-Leu [K14228]
- P795_17625: tRNA-Leu [K14228]
- P795_17705: tRNA-Xle [K14228]
- P795_17755: tRNA-Leu [K14228]
- P795_17555: tRNA-Lys [K14229]
- P795_17560: tRNA-Lys [K14229]
- P795_17525: tRNA-Met [K14230]
- P795_17630: tRNA-Met [K14230]
- P795_17635: tRNA-Met [K14230]
- P795_17730: tRNA-Met [K14230]
- P795_17745: tRNA-Met [K14230]
- P795_17425: tRNA-Phe [K14231]
- P795_17430: tRNA-Phe [K14231]
- P795_17650: tRNA-Pro [K14232]
- P795_17665: tRNA-Pro [K14232]
- P795_17435: tRNA-Ser [K14233]
- P795_17495: tRNA-Ser [K14233]
- P795_17670: tRNA-Ser [K14233]
- P795_17740: tRNA-Ser [K14233]
- P795_17600: tRNA-Thr [K14234]
- P795_17615: tRNA-Thr [K14234]
- P795_17675: tRNA-Thr [K14234]
- P795_17510: tRNA-Trp [K14235]
- P795_17520: tRNA-Trp [K14235]
- P795_17620: tRNA-Trp [K14235]
- P795_17605: tRNA-Tyr [K14236]
- P795_17480: tRNA-Val [K14237]
- P795_17490: tRNA-Val [K14237]
- P795_17500: tRNA-Val [K14237]

Compounds on the reference map, across all species:
L-Glutamate; Glycine; L-Alanine; L-Lysine; L-Aspartate; L-Arginine; L-Glutamine; L-Serine; L-Methionine; L-Tryptophan; L-Phenylalanine; L-Tyrosine; L-Cysteine; Tetrahydrofolate; L-Leucine; L-Histidine; L-Proline; L-Asparagine; L-Valine; L-Threonine; 10-Formyltetrahydrofolate; L-Isoleucine; L-Alanyl-tRNA; O-Phospho-L-serine; L-Lysyl-tRNA; L-Leucyl-tRNA; L-Arginyl-tRNA(Arg); Glutaminyl-tRNA; Glycyl-tRNA(Gly); L-Methionyl-tRNA; L-Seryl-tRNA(Ser); L-Valyl-tRNA(Val); L-Prolyl-tRNA(Pro); L-Tyrosyl-tRNA(Tyr); L-Aspartyl-tRNA(Asp); L-Glutamyl-tRNA(Glu); L-Histidyl-tRNA(His); L-Threonyl-tRNA(Thr); L-Cysteinyl-tRNA(Cys); L-Isoleucyl-tRNA(Ile); N-Formylmethionyl-tRNA; L-Asparaginyl-tRNA(Asn); L-Phenylalanyl-tRNA(Phe); L-Tryptophanyl-tRNA(Trp); L-Glutamyl-tRNA(Gln); L-Aspartyl-tRNA(Asn); L-Seryl-tRNA(Sec); L-Selenocysteinyl-tRNA(Sec); L-Pyrrolysine; O-Phosphoseryl-tRNA(Sec); O-Phosphoseryl-tRNA(Cys); L-Pyrrolysyl-tRNA(Pyl)

Name of this pathway: Aminoacyl-tRNA biosynthesis - Acinetobacter baumannii ZW85-1
KEGG pathway abaz00970
Class: Genetic Information Processing > Translation

Related pathways:
- Alanine, aspartate and glutamate metabolism; Glycine, serine and threonine metabolism; Cysteine and methionine metabolism; Valine, leucine and isoleucine biosynthesis; Lysine biosynthesis; Arginine and proline metabolism; Histidine metabolism; Tryptophan metabolism; Phenylalanine, tyrosine and tryptophan biosynthesis
